Cardiolipin Biosynthesis CL(16:0/18:1(9Z)/18:2(9Z,12Z)/18:2(9Z,12Z)) (SMP0077439, PW078455)

Organism: Bos taurus
Category: Metabolic

Summary
Cardiolipin (CL) is an important component of the inner mitochondrial membrane where it constitutes about 20% of the total lipid composition. It is essential for the optimal function of numerous enzymes that are involved in mitochondrial energy metabolism. (Wikipedia) Cardiolipin biosynthesis occurs mainly in the mitochondria, but there also exists an alternative synthesis route for CDP-diacylglycerol that takes place in the endoplasmic reticulum. This second route may supplement this pathway. All membrane-localized enzymes are coloured dark green in the image. First, dihydroxyacetone phosphate (or glycerone phosphate) from glycolysis is used by the cytosolic enzyme glycerol-3-phosphate dehydrogenase [NAD(+)] to synthesize sn-glycerol 3-phosphate. Second, the mitochondrial outer membrane enzyme glycerol-3-phosphate acyltransferase esterifies an acyl-group to the sn-1 position of sn-glycerol 3-phosphate to form 1-acyl-sn-glycerol 3-phosphate (lysophosphatidic acid or LPA). Third, the enzyme 1-acyl-sn-glycerol-3-phosphate acyltransferase converts LPA into phosphatidic acid (PA or 1,2-diacyl-sn-glycerol 3-phosphate) by esterifying an acyl-group to the sn-2 position of the glycerol backbone. PA is then transferred to the inner mitochondrial membrane to continue cardiolipin synthesis. Fourth, magnesium-dependent phosphatidate cytidylyltransferase catalyzes the conversion of PA into CDP-diacylglycerol. Fifth, CDP-diacylglycerol--glycerol-3-phosphate 3-phosphatidyltransferase synthesizes phosphatidylglycerophosphate (PGP). Sixth, phosphatidylglycerophosphatase and protein-tyrosine phosphatase dephosphorylates PGP to form phosphatidylglycerol (PG). Last, cardiolipin synthase catalyzes the synthesis of cardiolipin by transferring a phosphatidyl group from a second CDP-diacylglycerol to PG. It requires a divalent metal cation cofactor.

Reactions
1. NADH + Dihydroxyacetone phosphate + Hydrogen Ion => NAD + Glycerol 3-phosphate; enzyme: Glycerol-3-phosphate dehydrogenase [NAD(+)], cytoplasmic (GPD1)
2. Palmityl-CoA + Glycerol 3-phosphate => Coenzyme A + LPA(16:0/0:0); enzyme: Dihydroxyacetone phosphate acyltransferase (GNPAT)
3. Oleoyl-CoA + LPA(16:0/0:0) => Coenzyme A + PA(16:0/18:1(9Z)); enzyme: 1-acyl-sn-glycerol-3-phosphate acyltransferase delta (AGPAT4)
4. Transport: PA(16:0/18:1(9Z)) [Mitochondrial Outer Membrane] => PA(16:0/18:1(9Z)) [Mitochondrial Inner Membrane]
5. PA(16:0/18:1(9Z)) + Cytidine triphosphate => CDP-DG(16:0/18:1(9Z)) + Pyrophosphate; enzyme: Phosphatidate cytidylyltransferase 2 (CDS2); EC 2.7.7.41
6. CDP-DG(16:0/18:1(9Z)) + Glycerol 3-phosphate => Cytidine monophosphate + PGP(16:0/18:1(9Z)); enzyme: CDP-diacylglycerol--glycerol-3-phosphate 3-phosphatidyltransferase, mitochondrial (PGS1); EC 2.7.8.5
7. Water + PGP(16:0/18:1(9Z)) => PG(16:0/18:1(9Z)) + Phosphate; enzyme: Protein tyrosine phosphatase, mitochondrial 1 (PTPMT1)
8. CDP-DG(18:2(9Z,12Z)/18:2(9Z,12Z)) + PG(16:0/18:1(9Z)) => Cytidine monophosphate + CL(16:0/18:1(9Z)/18:2(9Z,12Z)/18:2(9Z,12Z)); enzyme: CRLS1 protein (CRLS1)

Linked pathways
Glycolysis via Dihydroxyacetone phosphate

Proteins
Glycerol-3-phosphate dehydrogenase [NAD(+)], cytoplasmic (GPD1, Q5EA88); Phosphatidate cytidylyltransferase 2 (CDS2, A0JNC1); Dihydroxyacetone phosphate acyltransferase (GNPAT, A4IF87); CDP-diacylglycerol--glycerol-3-phosphate 3-phosphatidyltransferase, mitochondrial (PGS1, Q2KJ28); CRLS1 protein (CRLS1, A5PJS7); Protein tyrosine phosphatase, mitochondrial 1 (PTPMT1, Q2NKZ7); 1-acyl-sn-glycerol-3-phosphate acyltransferase delta (AGPAT4, Q5E9R2)

Metabolites
CDP-DG(16:0/18:1(9Z)); CDP-DG(18:2(9Z,12Z)/18:2(9Z,12Z)); CL(16:0/18:1(9Z)/18:2(9Z,12Z)/18:2(9Z,12Z)); Coenzyme A; Cytidine monophosphate; Cytidine triphosphate; Dihydroxyacetone phosphate; Glycerol 3-phosphate; Hydrogen Ion; LPA(16:0/0:0); NAD; NADH; Oleoyl-CoA; PA(16:0/18:1(9Z)); PG(16:0/18:1(9Z)); PGP(16:0/18:1(9Z)); Palmityl-CoA; Phosphate; Pyrophosphate; Water